Miscellaneous in Staphylococcus hominis SK119
Subsystem of AGORA2 Staphylococcus hominis SK119, a genome-scale metabolic model of Staphylococcus hominis SK119, version 2.01. It holds 16 reactions and 28 genes.

- alpha-Amino acid + H2O + NADP+ ⇌ 2-Oxocarboxylate + NADPH + Ammonium in the cytosol. alpha-amino acid:NADP+ oxidoreductase (deaminating), encoded by WP_002449161.1 or STAHO0001_RS06195.
- H2O + L-2-Amino acid + NAD+ ⇌ 2-Oxocarboxylate + NADH + Ammonium in the cytosol. L-amino-aicd:NAD+ oxidoreductase (deaminating), encoded by STAHO0001_RS06195 or WP_002449161.1.
- 2-Oxocarboxylate + H+ ⇌ Aldehyde + CO2 in the cytosol. 2-Oxo-acid carboxy-lyase, encoded by WP_002449528.1 or STAHO0001_RS06770.
- Primary alcohol + NAD+ ⇌ Aldehyde + H+ + NADH in the cytosol. primary_alcohol:NAD+ oxidoreductase, encoded by WP_002448522.1 or STAHO0001_RS07630 or WP_002449382.1 or STAHO0001_RS04895.
- D-Amino acid + H+ + Pyruvate ⇌ 2-Oxocarboxylate + D-alanine in the cytosol. D-Amino acid:pyruvate aminotransferase, encoded by dat [WP_002449691.1].
- ADP + beta-L-Aldose 1-phosphate ⇌ ADP-aldose + phosphate in the cytosol. ADP:alpha-D-aldose-1-phosphate adenylyltransferase, encoded by WP_039984141.1.
- Amide + H2O ⇌ R total + Ammonium in the cytosol. Amide hydrolase, encoded by (STAHO0001_RS02035 or WP_002448345.1) or (STAHO0001_RS07045 or STAHO0001_RS10895 or EGX58_RS05310 [WP_002449351.1] or WP_002450054.1).
- L-arginine + Glyceraldehyde 3-phosphate ⇌ H+ + L-N2-(2-Carboxyethyl)arginine + phosphate in the cytosol. D-Glyceraldehyde 3-phosphate phosphatase, encoded by STAHO0001_RS03805 or murA [WP_002448704.1] or WP_002448717.1 or STAHO0001_RS03685.
- tRNA-Containing-N7-Methylguanine + S-Adenosyl-L-homocysteine + H+ ⇌ tRNA-Guanine + S-Adenosyl-L-methionine in the cytosol. S-Adenosyl-L-Methionine:tRNA Guanine N7-Methyltransferase; (EC 2.1.1.33), encoded by WP_050774778.1. Rhea 42711; KEGG R00600.
- 2-Hydroxymethylnaphthalene + NAD+ ⇌ 2-Naphthaldehyde + H+ + NADH in the cytosol. alcohol:NAD+ oxidoreductase, encoded by STAHO0001_RS07630 or STAHO0001_RS04895 or WP_002449382.1 or WP_002448522.1.
- 1-Hydroxymethylnaphthalene + NAD+ ⇌ 1-Naphthaldehyde + H+ + NADH in the cytosol. alcohol:NAD+ oxidoreductase, encoded by WP_002448522.1 or STAHO0001_RS04895 or WP_002449382.1 or STAHO0001_RS07630.
- [Acetyl-CoA carboxylase] phosphate + H2O ⇌ [Acetyl-CoA carboxylase] + H+ + phosphate in the cytosol. [Acetyl-CoA carboxylase] phosphate phosphohydrolase, encoded by WP_002448647.1 or WP_002450034.1.
- Hydrogen peroxide + methanol → formaldehyde + 2 H2O in the cytosol. Peroxidase (Multiple Substrates) (EC 1.11.1.21, 1.11.1.6, 1.11.1.7), encoded by STAHO0001_RS07505 or WP_002448553.1. Rhea 30694; KEGG R00602; MetaNetX MNXR103159.
- Secondary alcohol + NAD+ ⇌ H+ + Ketone + NADH in the cytosol. Secondary_alcohol:NAD+ oxidoreductase, encoded by WP_002448522.1 or STAHO0001_RS07630 or WP_002449382.1 or STAHO0001_RS04895.
- D-tagatofuranose 6-phosphate(2-) + CTP ⇌ D-tagatofuranose 1,6-bisphosphate(4-) + CDP + H+ in the cytosol. CTP:D-Tagatose 6-Phosphate 1-Phosphotransferase, encoded by STAHO0001_RS05450 or STAHO0001_RS05455 or WP_002449025.1. MetaNetX MNXR105355.
- D-tagatofuranose 6-phosphate(2-) + ITP(3-) ⇌ D-tagatofuranose 1,6-bisphosphate(4-) + H+ + IDP(3-) in the cytosol. ITP:D-Tagatose 6-Phosphate 1-Phosphotransferase, encoded by WP_002449025.1 or STAHO0001_RS05455 or STAHO0001_RS05450. MetaNetX MNXR105356.

Genes: WP_002449161.1, STAHO0001_RS06195, WP_039984141.1, STAHO0001_RS02035, WP_002448345.1, STAHO0001_RS07045, STAHO0001_RS10895, EGX58_RS05310, WP_002450054.1, STAHO0001_RS03805, murA, WP_002448717.1, STAHO0001_RS03685, WP_050774778.1, WP_002449528.1, STAHO0001_RS06770, STAHO0001_RS07630, STAHO0001_RS04895, WP_002449382.1, WP_002448522.1, WP_002448647.1, WP_002450034.1, STAHO0001_RS07505, WP_002448553.1, dat, STAHO0001_RS05450, STAHO0001_RS05455, WP_002449025.1